EMBL GEMs Rothia mucilaginosa DY 18: genome-scale metabolic model of Rothia mucilaginosa DY 18
Built automatically with CarveMe from the RefSeq genome (Machado et al. 2018, PMID 30192979).

The model has 1054 reactions, 816 metabolites and 439 genes. Metabolites by compartment: cytosol 575, extracellular space 125, periplasm 116.
The model file names no subsystems; reactions are grouped by the subsystem or pathway that their identifiers have in BiGG, VMH, KEGG or MetaCyc, so a group may be only a fragment of its pathway.

Subsystems (reactions, genes):
- Exchange and demand reactions: 126, 0
- Cell Envelope Biosynthesis: 94, 28
- Transport, Inner Membrane: 84, 31
- Cofactor and Prosthetic Group Biosynthesis: 80, 75
- Transport: 72, 56
- Glycerophospholipid metabolism: 70, 10
- Nucleotide Salvage Pathway: 47, 29
- Transport, Outer Membrane Porin: 35, 0
- Transport, extracellular: 31, 16
- Alternate Carbon Metabolism: 30, 21
- Purine and Pyrimidine Biosynthesis: 20, 18
- Methionine Metabolism: 20, 14
- Tyrosine, Tryptophan, and Phenylalanine Metabolism: 20, 20
- Inorganic Ion Transport and Metabolism: 19, 8
- Glycolysis / Gluconeogenesis: 18, 22
- Lipopolysaccharide Biosynthesis / Recycling: 18, 1
- Valine, leucine, and isoleucine metabolism: 15, 10
- Arginine and proline metabolism: 12, 7
- Threonine and Lysine Metabolism: 12, 13
- Oxidative Phosphorylation: 12, 16
- Reactions with no subsystem: 12, 5
- Cysteine Metabolism: 11, 10
- Membrane Lipid Metabolism: 10, 3
- Citric Acid Cycle: 10, 13
- Membrane Metabolism: 9, 0
- Folate Metabolism: 9, 6
- Pyruvate metabolism: 8, 5
- Pentose phosphate pathway: 8, 7
- Glycine and Serine Metabolism: 7, 6
- 4 hydroxyphenylacetate catabolism: 6, 2
- Alanine and Aspartate Metabolism: 6, 6
- Redox Metabolism: 5, 4
- Carbohydrates and related molecules: 5, 3
- Phosphate and sulfur: 5, 1
- Murein Recycling: 4, 1
- Methylglyoxal Metabolism: 4, 3
- Polyprenyl Metabolism: 4, 1
- Nitrogen metabolism: 4, 4
- Transport, Outer Membrane: 4, 0
- Amino acids and related molecules: 4, 2
- Vitamins and Cofactor Biosynthesis: 3, 3
- Nucleotide Metabolism: 3, 3
- TCA cycle: 3, 2
- Fatty acid activation: 3, 3
- Fatty Acid Metabolism: 3, 1
- Membrane bioenergetics: 3, 1
- Glutamate metabolism: 3, 4
- Murein Biosynthesis: 3, 1
- Amino Acid Metabolism: 3, 3
- Anaplerotic Reactions: 3, 3
- PHAs Metabolism: 2, 0
- Tyrosine metabolism: 2, 1
- Propanoate metabolism: 2, 1
- Butanoate metabolism: 2, 2
- Riboflavin metabolism: 2, 2
- Fatty acid synthesis: 2, 0
- Sulfur metabolism: 2, 2
- Biomass and maintenance functions: 2, 4
- Gluconeogenesis: 2, 3
- Respiration: 2, 2
- Ubiquinone and other terpenoid-quinone biosynthesis: 1, 1
- Aminosugars metabolism: 1, 1
- Carbohydrate Metabolism: 1, 1
- Nucleotides: 1, 0
- Thiamine metabolism: 1, 0
- IMP Biosynthesis: 1, 3
- Stickland Reaction: 1, 0
- Ubiquinone Biosynthesis: 1, 1
- ATP-driven transport: 1, 3
- Pyrimidine metabolism: 1, 1
- Glycerolipid metabolism: 1, 1
- Folate biosynthesis: 1, 2
- UTP/CTP de novo Synthesis: 1, 1
- Fatty Acid Degradation: 1, 2
- Fructose and mannose metabolism: 1, 0
- Energy Metabolism: 1, 0
- Galactose metabolism: 1, 0
- Glycine, serine and threonine metabolism: 1, 1
- One carbon pool by folate: 1, 1
- Putative Transporters: 1, 0
- Glycine, serine, alanine, and threonine metabolism: 1, 1
- Respiratory chain: 1, 0
- Starch and sucrose metabolism: 1, 2
- Nicotinate and nicotinamide metabolism: 1, 1
- Nitrite metabolism: 1, 1
- CoA Biosynthesis: 1, 1
- Histidine metabolism: 1, 1
- Raffinose Metabolism: 1, 1
- Cofactor Metabolism: 1, 1
- Oxidoreduction of electron transfer metabolites: 1, 1
- SUC transport: 1, 0
- Lipopolysaccharide biosynthesis: 1, 1
- Cofactor and Prosthetic Group Metabolism: 1, 3
- UREA CYCLE: 1, 0

Biomass reaction Biomass reaction: 0.000215957 10-Formyltetrahydrofolate + 0.497466 L-Alanine + 0.000215957 S-Adenosyl-L-methionine + 0.286451 L-Arginine + 0.233442 L-Asparagine + 0.233442 L-Aspartate + 52.4155 ATP + 0.00504062 Calcium + 0.00504062 Chloride + 0.000557809 Coenzyme A + 9.68419e-05 Co2+ + 0.129292 CTP + 0.000686609 Cu2+ + 0.0886878 L-Cysteine + 0.0253397 DATP + 0.0261638 DCTP + 0.0261638 DGTP + 0.0253397 DTTP + 0.000215957 Flavin adenine dinucleotide oxidized + 0.00650293 Fe2+ + 0.00756142 Fe3+ + 0.254849 L-Glutamine + 0.254849 L-Glutamate + 0.59329 Glycine + 0.208303 GTP + 47.0666 H2O + 0.0917461 L-Histidine + 0.281354 L-Isoleucine + 0.189029 Potassium + 0.436303 L-Leucine + 0.332324 L-Lysine + 0.148832 L-Methionine + 0.00840103 Magnesium + 0.000215957 5,10-Methylenetetrahydrofolate + 0.000669178 Mn2+ + 9.68419e-05 Menaquinol 8 + 0.00177318 Nicotinamide adenine dinucleotide + 0.000432883 Nicotinamide adenine dinucleotide phosphate + 0.179414 L-Phenylalanine + 0.214074 L-Proline + 0.000215957 Pyridoxal 5'-phosphate + 0.000215957 Riboflavin + 0.208977 L-Serine + 0.004201 Sulfate + 0.000215957 5,6,7,8-Tetrahydrofolate + 0.000215957 Thiamine diphosphate + 0.245675 L-Threonine + 0.0550478 L-Tryptophan + 0.133541 L-Tyrosine + 0.0968419 Undecaprenyl-diphospho-N-acetylmuramoyl-(N-acetylglucosamine)-L-ala-D-glu-meso-2,6-diaminopimeloyl-D-ala-D-ala + 0.139553 UTP + 0.409798 L-Valine + 0.000330231 Zinc => 52.2462 ADP + 52.2462 H+ + 52.242 Phosphate + 0.749462 Diphosphate